Pyrimidine synthesis in Streptococcus thoraltensis DSM 12221
Subsystem of AGORA 1.03 Streptococcus thoraltensis DSM 12221, a genome-scale metabolic model of Streptococcus thoraltensis DSM 12221. It holds 24 reactions and 14 genes.

1. Carbamoyl-Phosphate Synthase (Glutamine-Hydrolysing) (CBPS), EC 6.3.5.5
   2 ATP + L-glutamine + Water + Bicarbonate -> 2 ADP + Carbamoyl phosphate + L-glutamate(1-) + 2 proton + hydrogenphosphate  (cytosol)
   Genes: 1123318.3.peg.2061 or 1123318.3.peg.2062

2. aspartate carbamoyltransferase (ASPCT), EC 2.1.3.2
   L-aspartate(1-) + Carbamoyl phosphate -> N-Carbamoyl-L-aspartate + proton + hydrogenphosphate  (cytosol)
   Genes: 1123318.3.peg.2063

3. Dihydroorotase (DHORTS), EC 3.5.2.3
   (S)-dihydroorotate + Water <-> N-Carbamoyl-L-aspartate + proton  (cytosol)
   Genes: 1123318.3.peg.449

4. CTP Synthase (Glutamine) (CTPS2), EC 6.3.4.2
   ATP + L-glutamine + Water + UTP -> ADP + CTP + L-glutamate(1-) + 2 proton + hydrogenphosphate  (cytosol)
   Genes: 1123318.3.peg.1721

5. dihydoorotic acid dehydrogenase (quinone8) (DHORD2)
   (S)-dihydroorotate + Ubiquinone-8 -> Orotate + Ubiquinol-8  (cytosol)
   Genes: 1123318.3.peg.1361

6. Orotidine-5-phosphate pyrophosphate phosphoribosyltransferase (OROTPT)
   Orotate + 5-Phospho-alpha-D-ribose 1-diphosphate -> Orotidine 5-phosphate + Diphosphate  (cytosol)
   Genes: 1123318.3.peg.456

7. Orotidine-5-Phosphate Decarboxylase (OMPDC), EC 4.1.1.23
   proton + Orotidine 5-phosphate -> carbon dioxide + UMP  (cytosol)
   Genes: 1123318.3.peg.457

8. dihydroorotic acid (menaquinone-8) (DHORD5)
   (S)-dihydroorotate + Menaquinone 8 -> Menaquinol 8 + Orotate  (cytosol)
   Genes: 1123318.3.peg.1361

9. thymidine kinase GTPThymidine (TMDK2)
   GTP + Thymidine -> dTMP + GDP + proton  (cytosol)

10. Uridine Kinase (ATP:Uridine) (URIK1), EC 2.7.1.213, 2.7.1.48
   ATP + Uridine -> ADP + proton + UMP  (cytosol)
   Genes: g.29709.CDS.1112

11. cytidine kinase (dCTP:Cytidine) (URIK10)
   Cytidine + dCTP -> CMP + dCDP + proton  (cytosol)
   Genes: g.29709.CDS.1112

12. cytidine kinase (dUTP:Cytidine) (URIK11)
   Cytidine + dUTP -> CMP + dUDP + proton  (cytosol)
   Genes: g.29709.CDS.1112

13. cytidine kinase (dATP:Cytidine) (URIK12)
   Cytidine + dATP -> CMP + dADP + proton  (cytosol)
   Genes: g.29709.CDS.1112

14. cytidine kinase (dGTP:Cytidine) (URIK13)
   Cytidine + dGTP -> CMP + dGDP + proton  (cytosol)
   Genes: g.29709.CDS.1112

15. cytidine kinase (dTTP:Cytidine) (URIK14)
   Cytidine + dTTP -> CMP + dTDP + proton  (cytosol)
   Genes: g.29709.CDS.1112

16. uridine kinase (GTP:Uridine) (URIK2), EC 2.7.1.48
   GTP + Uridine -> GDP + proton + UMP  (cytosol)
   Genes: g.29709.CDS.1112

17. Urik3 (URIK3), EC 2.7.1.48
   ITP(3-) + Uridine -> proton + IDP(3-) + UMP  (cytosol)
   Genes: g.29709.CDS.1112

18. uridine kinase (UTP:Uridine) (URIK4)
   Uridine + UTP -> proton + UDP + UMP  (cytosol)
   Genes: g.29709.CDS.1112

19. uridine kinase (dCTP:Uridine) (URIK5)
   dCTP + Uridine -> dCDP + proton + UMP  (cytosol)
   Genes: g.29709.CDS.1112

20. uridine kinase (dUTP:Uridine) (URIK6)
   dUTP + Uridine -> dUDP + proton + UMP  (cytosol)
   Genes: g.29709.CDS.1112

21. uridine kinase (dATP:Uridine) (URIK7)
   dATP + Uridine -> dADP + proton + UMP  (cytosol)
   Genes: g.29709.CDS.1112

22. uridine kinase (dGTP:Uridine) (URIK8)
   dGTP + Uridine -> dGDP + proton + UMP  (cytosol)
   Genes: g.29709.CDS.1112

23. uridine kinase (dTTP:Uridine) (URIK9)
   dTTP + Uridine -> dTDP + proton + UMP  (cytosol)
   Genes: g.29709.CDS.1112

24. yUMP synthetase (YUMPS)
   alpha-D-Ribose 5-phosphate + uracil <-> Water + Pseudouridine 5-phosphate  (cytosol)
   Genes: (g.29709.CDS.1900 and g.29709.CDS.131) or (unknown gene and g.29709.CDS.2145 and unknown gene and g.29709.CDS.407 and g.29709.CDS.2090 and unknown gene)

Genes: 1123318.3.peg.2063, 1123318.3.peg.2061, 1123318.3.peg.2062, 1123318.3.peg.1721, 1123318.3.peg.1361, 1123318.3.peg.449, 1123318.3.peg.457, 1123318.3.peg.456, g.29709.CDS.1112, g.29709.CDS.1900, g.29709.CDS.131, g.29709.CDS.2145, g.29709.CDS.407, g.29709.CDS.2090